A KEGG organism pathway
Organism: Chlamydia trachomatis L1/224 (Prokaryotes > Bacteria > Chlamydiota > Chlamydia)
Projected from a reference pathway through KEGG orthologs, so not all of it need apply to this organism.

[Genes]
L1224_00219: inner membrane transporter YjeM [K20265]
L1224_00771: bifunctional diaminohydroxyphosphoribosylaminopyrimidine deaminase/5-amino-6-(5-phosphoribosylamino)uracil reductase [K11752; EC 3.5.4.26, 1.1.1.193]
L1224_00199: oligopeptide ABC transporter substrate-binding protein OppA [K15580]
L1224_00200: oligopeptide transporter permease [K15581]
L1224_00201: oligopeptide ABC transporter permease OppC [K15582]
L1224_00203: dipeptide transporter ATP-binding subunit [K15583]
L1224_00202: oligopeptide transporter ATP-binding component [K10823]
L1224_00141: putative ABC transporter periplasmic-binding protein [K02035]
L1224_00174: putative ABC transporter periplasmic-binding protein [K02035]
L1224_00503: putative ABC transporter periplasmic-binding protein [K02035]
L1224_00502: microcin C ABC transporter permease YejB [K02033]
L1224_00501: microcin C ABC transporter permease [K02034]
L1224_00730: oligopeptide transporter ATP-binding component [K02031]
L1224_00729: dipeptide transporter ATP-binding subunit [K02032]
L1224_00256: putative inner membrane protein translocase component YidC [K03217]
L1224_00468: bifunctional preprotein translocase subunit SecD/SecF [K12257]
L1224_00326: preprotein translocase subunit SecE [K03073]
L1224_00364: preprotein translocase subunit SecG [K03075]
L1224_00537: preprotein translocase subunit SecY [K03076]
L1224_00786: preprotein translocase subunit YajC [K03210]
L1224_00741: preprotein translocase subunit SecA [K03070; EC 7.4.2.8]
L1224_00874: signal recognition particle-docking protein FtsY [K03110]
L1224_00027: signal recognition particle protein [K03106; EC 3.6.5.4]

Name of this pathway: Quorum sensing - Chlamydia trachomatis L1/224
KEGG pathway ctlx02024
Class: Cellular Processes > Cellular community - prokaryotes
